Terpenoid backbone biosynthesis in Gardnerella vaginalis
Subsystem of 2702.466 (emmamglass/bacterialvaginosis_interactions), a genome-scale metabolic model of Gardnerella vaginalis. It holds 7 reactions and 6 genes.
The model file names no subsystems; reactions are grouped by the subsystem or pathway that their identifiers have in BiGG, VMH, KEGG or MetaCyc, so a group may be only a fragment of its pathway.
Gene identifiers with a prefix, such as gvg:HMPREF0421_21152, appear to be sequence matches in KEGG and can belong to other species.

- 5-diphosphomevalonate + ATP → Isopentenyldiphosphate + ADP + Phosphate + CO2 in the cytosol. Atp:(R)-5-Diphosphomevalonate Carboxy-Lyase (Adding Atp; Isopentenyl-Diphosphate-Forming) (EC 4.1.1.33), encoded by gvg:HMPREF0421_21152.
- Isopentenyldiphosphate + Geranyldiphosphate → Farnesyldiphosphate + PPi + H+ in the cytosol. (2E,6E)-farnesyl diphosphate synthase (EC 2.5.1.10), encoded by gvg:HMPREF0421_20604 or gvh:HMPREF9231_0947.
- Isopentenyldiphosphate + Farnesyldiphosphate → Geranylgeranyl diphosphate + PPi + H+ in the cytosol. Trans,Trans-Farnesyl-Diphosphate:Isopentenyl-Diphosphate Farnesyltranstransferase (EC 2.5.1.29), encoded by gvg:HMPREF0421_20604 or gvh:HMPREF9231_0947.
- DMAPP + Isopentenyldiphosphate → PPi + H+ + Geranyldiphosphate in the cytosol. (2E,6E)-farnesyl diphosphate synthetase (EC 2.5.1.1), encoded by gvg:HMPREF0421_20604 or gvh:HMPREF9231_0947.
- Isopentenyldiphosphate ⇌ DMAPP in the cytosol. Isopentenylpyrophosphate Isomerase (EC 5.3.3.2), encoded by gvg:HMPREF0421_21151.
- trans,trans,cis-Geranylgeranyl diphosphate + 7 Isopentenyldiphosphate → 7 PPi + 7 H+ + Bactoprenyl diphosphate in the cytosol. Di-Trans,Poly-Cis-Decaprenyl-Diphosphate:Isopentenyl-Diphosphate (EC 2.5.1.31), encoded by gvg:HMPREF0421_20508.
- Mevalonic acid + 2 NAD + CoA ⇌ 2 NADH + 2 H+ + HMG-CoA in the cytosol. Hydroxymethylglutaryl-Coa Reductase (EC 1.1.1.88), encoded by gvg:HMPREF0421_21108.